Amino sugar and nucleotide sugar metabolism - Tropheryma whipplei TW08/27
KEGG pathway tws00520
Organism: Tropheryma whipplei TW08/27 (Prokaryotes > Bacteria > Actinomycetota > Tropheryma)
The steps and any description are KEGG's general ones. This genome's genes are matched to them by orthology.
Class: Metabolism > Glycan biosynthesis and metabolism

[UDP-MurNAc biosynthesis, Fru-6P => UDP-MurNAc (module M00995, complete in this genome)]
Step 1: D-Fructose 6-phosphate => D-Glucosamine 6-phosphate. L-Glutamine + D-Fructose 6-phosphate <=> L-Glutamate + D-Glucosamine 6-phosphate (R00768, EC 2.6.1.16). Catalysed by glutamine---fructose-6-phosphate transaminase (isomerizing): glmS (TW158).
Step 2: D-Glucosamine 6-phosphate <=> alpha-D-Glucosamine 1-phosphate. alpha-D-Glucosamine 1-phosphate <=> D-Glucosamine 6-phosphate (R02060, EC 5.4.2.10). Catalysed by phosphoglucosamine mutase: TW155.
Step 3: alpha-D-Glucosamine 1-phosphate => N-Acetyl-alpha-D-glucosamine 1-phosphate. Acetyl-CoA + alpha-D-Glucosamine 1-phosphate <=> CoA + N-Acetyl-alpha-D-glucosamine 1-phosphate (R05332, EC 2.3.1.157). Catalysed by bifunctional UDP-N-acetylglucosamine pyrophosphorylase / glucosamine-1-phosphate N-acetyltransferase: TW584.
Step 4: N-Acetyl-alpha-D-glucosamine 1-phosphate => UDP-N-acetyl-alpha-D-glucosamine. UTP + N-Acetyl-alpha-D-glucosamine 1-phosphate <=> Diphosphate + UDP-N-acetyl-alpha-D-glucosamine (R00416, EC 2.7.7.23). Catalysed by bifunctional UDP-N-acetylglucosamine pyrophosphorylase / glucosamine-1-phosphate N-acetyltransferase: TW584.
Step 5: UDP-N-acetyl-alpha-D-glucosamine => UDP-N-acetyl-3-(1-carboxyvinyl)-D-glucosamine. Phosphoenolpyruvate + UDP-N-acetyl-alpha-D-glucosamine <=> UDP-N-acetyl-3-(1-carboxyvinyl)-D-glucosamine + Orthophosphate (R00660, EC 2.5.1.7). Catalysed by UDP-N-acetylglucosamine 1-carboxyvinyltransferase: murA (TW254).
Step 6: UDP-N-acetyl-3-(1-carboxyvinyl)-D-glucosamine => UDP-N-acetylmuramate. UDP-N-acetylmuramate + NAD+ <=> UDP-N-acetyl-3-(1-carboxyvinyl)-D-glucosamine + NADH + H+ (R03191, EC 1.3.1.98). Catalysed by UDP-N-acetylmuramate dehydrogenase: murB (TW734). Alternatively: UDP-N-acetylmuramate + NADP+ <=> UDP-N-acetyl-3-(1-carboxyvinyl)-D-glucosamine + NADPH + H+ (R03192, EC 1.3.1.98). Catalysed by UDP-N-acetylmuramate dehydrogenase: murB.

[GDP-Man biosynthesis, Fru-6P => GDP-Man (module M01000, complete in this genome)]
Step 1: D-Fructose 6-phosphate <=> D-Mannose 6-phosphate. D-Mannose 6-phosphate <=> D-Fructose 6-phosphate (R00772, EC 5.3.1.8). Catalysed by mannose-6-phosphate isomerase: manA (TW133).
Step 2: D-Mannose 6-phosphate <=> D-Mannose 1-phosphate (R01818, EC 5.4.2.8). Catalysed by phosphomannomutase: TW017, manB (TW137).
Step 3: D-Mannose 1-phosphate <=> GDP-mannose. GTP + D-Mannose 1-phosphate <=> Diphosphate + GDP-mannose (R00885, EC 2.7.7.13). Catalysed by mannose-1-phosphate guanylyltransferase: TW414.

[Further reactions]
alpha-D-Glucose => alpha-D-Glucose 6-phosphate. ATP + alpha-D-Glucose <=> ADP + alpha-D-Glucose 6-phosphate (R01786, EC 2.7.1.2). Catalysed by glucokinase: glk (TW558).
alpha-D-Glucose 6-phosphate <=> beta-D-Fructose 6-phosphate (R02740, EC 5.3.1.9). Catalysed by glucose-6-phosphate isomerase: pgi (TW429).
alpha-D-Glucose 6-phosphate <=> D-Fructose 6-phosphate (R13199, EC 5.3.1.9). Catalysed by glucose-6-phosphate isomerase: pgi.

[Modules complete in this genome]
UDP-GlcNAc biosynthesis, prokaryotes, Fru-6P => UDP-GlcNAc (M00909)
UDP-MurNAc biosynthesis, Fru-6P => UDP-MurNAc (M00995)
GDP-Man biosynthesis, Fru-6P => GDP-Man (M01000)
